Fatty acid degradation - Staphylococcus aureus subsp. aureus ED98
KEGG pathway sad00071
Organism: Staphylococcus aureus subsp. aureus ED98 (Prokaryotes > Bacteria > Bacilli > Staphylococcus)
Genes are placed on KEGG's reference pathway by orthology. The organism may not use every step.
Class: Metabolism > Lipid metabolism

[Reactions]
  (S)-3-Hydroxyhexadecanoyl-CoA <=> 3-Oxopalmitoyl-CoA. (S)-3-Hydroxyhexadecanoyl-CoA + NAD+ <=> 3-Oxopalmitoyl-CoA + NADH + H+ (R04737, EC 1.1.1.35). Catalysed by 3-hydroxyacyl-CoA dehydrogenase: SAAV_0197.
  3-Oxopalmitoyl-CoA <=> Tetradecanoyl-CoA + Acetyl-CoA. Tetradecanoyl-CoA + Acetyl-CoA <=> CoA + 3-Oxopalmitoyl-CoA (R03991, EC 2.3.1.16). Catalysed by acetyl-CoA acyltransferase: SAAV_0196.
  (S)-3-Hydroxytetradecanoyl-CoA <=> 3-Oxotetradecanoyl-CoA. (S)-3-Hydroxytetradecanoyl-CoA + NAD+ <=> 3-Oxotetradecanoyl-CoA + NADH (R04739, EC 1.1.1.35). Catalysed by 3-hydroxyacyl-CoA dehydrogenase: SAAV_0197.
  3-Oxotetradecanoyl-CoA <=> Lauroyl-CoA + Acetyl-CoA. Lauroyl-CoA + Acetyl-CoA <=> CoA + 3-Oxotetradecanoyl-CoA (R03858, EC 2.3.1.16). Catalysed by acetyl-CoA acyltransferase: SAAV_0196.
  (S)-3-Hydroxydodecanoyl-CoA <=> 3-Oxododecanoyl-CoA. (S)-3-Hydroxydodecanoyl-CoA + NAD+ <=> 3-Oxododecanoyl-CoA + NADH + H+ (R04741, EC 1.1.1.35). Catalysed by 3-hydroxyacyl-CoA dehydrogenase: SAAV_0197.
  3-Oxododecanoyl-CoA <=> Decanoyl-CoA + Acetyl-CoA. Decanoyl-CoA + Acetyl-CoA <=> CoA + 3-Oxododecanoyl-CoA (R04742, EC 2.3.1.16). Catalysed by acetyl-CoA acyltransferase: SAAV_0196.
  (S)-Hydroxydecanoyl-CoA <=> 3-Oxodecanoyl-CoA. (S)-Hydroxydecanoyl-CoA + NAD+ <=> 3-Oxodecanoyl-CoA + NADH + H+ (R04743, EC 1.1.1.35). Catalysed by 3-hydroxyacyl-CoA dehydrogenase: SAAV_0197.
  3-Oxodecanoyl-CoA <=> Octanoyl-CoA + Acetyl-CoA. Octanoyl-CoA + Acetyl-CoA <=> CoA + 3-Oxodecanoyl-CoA (R03778, EC 2.3.1.16). Catalysed by acetyl-CoA acyltransferase: SAAV_0196.
  (S)-3-Hydroxyoctanoyl-CoA <=> 3-Oxooctanoyl-CoA. (S)-3-Hydroxyoctanoyl-CoA + NAD+ <=> 3-Oxooctanoyl-CoA + NADH + H+ (R04745, EC 1.1.1.35). Catalysed by 3-hydroxyacyl-CoA dehydrogenase: SAAV_0197.
  3-Oxooctanoyl-CoA <=> Hexanoyl-CoA + Acetyl-CoA. Hexanoyl-CoA + Acetyl-CoA <=> CoA + 3-Oxooctanoyl-CoA (R04747, EC 2.3.1.16). Catalysed by acetyl-CoA acyltransferase: SAAV_0196.
  (S)-Hydroxyhexanoyl-CoA <=> 3-Oxohexanoyl-CoA. (S)-Hydroxyhexanoyl-CoA + NAD+ <=> 3-Oxohexanoyl-CoA + NADH + H+ (R04748, EC 1.1.1.35). Catalysed by 3-hydroxyacyl-CoA dehydrogenase: SAAV_0197.
  3-Oxohexanoyl-CoA <=> Butanoyl-CoA + Acetyl-CoA. Acetyl-CoA + Butanoyl-CoA <=> CoA + 3-Oxohexanoyl-CoA (R01177, EC 2.3.1.16, 2.3.1.9). Catalysed by acetyl-CoA C-acetyltransferase: SAAV_0322, atoB (SAAV_0538); acetyl-CoA acyltransferase: SAAV_0196.
  (S)-3-Hydroxybutanoyl-CoA <=> Acetoacetyl-CoA. (S)-3-Hydroxybutanoyl-CoA + NAD+ <=> Acetoacetyl-CoA + NADH + H+ (R01975, EC 1.1.1.35). Catalysed by 3-hydroxyacyl-CoA dehydrogenase: SAAV_0197.
  Acetoacetyl-CoA <=> Acetyl-CoA. 2 Acetyl-CoA <=> CoA + Acetoacetyl-CoA (R00238, EC 2.3.1.16, 2.3.1.9). Catalysed by acetyl-CoA C-acetyltransferase: SAAV_0322, atoB; acetyl-CoA acyltransferase: SAAV_0196.
  Hexadecanoic acid <=> Palmitoyl-CoA. ATP + Hexadecanoic acid + CoA <=> AMP + Palmitoyl-CoA + Diphosphate (R01280, EC 6.2.1.3). Catalysed by long-chain-fatty-acid---CoA ligase: SAAV_0199.
  Glutaryl-CoA => Crotonoyl-CoA. Glutaryl-CoA + FAD <=> FADH2 + Crotonoyl-CoA + CO2 (R02487, EC 1.3.8.6). Catalysed by glutaryl-CoA dehydrogenase: SAAV_0198.
  Primary alcohol <=> Aldehyde. Primary alcohol + NAD+ <=> Aldehyde + NADH + H+ (R00623, EC 1.1.1.1). Catalysed by acetaldehyde dehydrogenase / alcohol dehydrogenase: SAAV_0116; alcohol dehydrogenase, propanol-preferring: adhP (SAAV_0569).
  Aldehyde <=> Fatty acid. Aldehyde + NAD+ + H2O <=> Fatty acid + NADH + H+ (R00631, EC 1.2.1.3). Catalysed by aldehyde dehydrogenase (NAD+): aldA1 (SAAV_0135), SAAV_2177.

[Modules complete in this genome]
  beta-Oxidation, acyl-CoA synthesis (M00086)
